iCHO3K_cho_generic (LewisLabUCSD/iCHO3K): PROTEIN DEGRADATION
Organism: an organism or community that the file does not name
25 reactions and 24 genes.

reaction | equation | compartment | EC | gene rule | PMID
HMR_5285 | 142 h2o + glycerol + 142 adenosine triphosphate → 142 adenosine diphosphate + 21 l-alanine + 20 l-argininium(1+) + 11 l-asparagine + 10 l-aspartate(1-) + 5 l-cysteine + 17 l-glutamine + 22 l-glutamate(1-) + 21 glycine + 6 l-histidine + 10 l-isoleucine + 31 l-leucine + 19 l-lysinium(1+) + 12 l-methionine + 6 l-phenylalanine + 142 phosphate + 12 l-proline + 20 l-serine + 12 l-threonine + 5 l-tryptophan + 4 l-tyrosine + 21 l-valine | lysosome | - | 100772055 or 100767270 or 100752348 or 100689392 or 100756691 or 100769144 or 100766628 or 100773646 or 100766062 or 100765407 or 100751823 or 100756995 or 100759190 or 100767305 or 100756958 or 100757212 or 100767833 | -
HMR_5286 | 96 h2o + 96 adenosine triphosphate + gm2a → 96 adenosine diphosphate + 10 l-alanine + 4 l-argininium(1+) + 3 l-asparagine + 9 l-aspartate(1-) + 8 l-cysteine + 4 l-glutamine + 11 l-glutamate(1-) + 13 glycine + 3 l-histidine + 12 l-isoleucine + 28 l-leucine + 11 l-lysinium(1+) + 4 l-methionine + 5 l-phenylalanine + 96 phosphate + 19 l-proline + 20 l-serine + 10 l-threonine + 3 l-tryptophan + 4 l-tyrosine + 12 l-valine | lysosome | - | 100772055 or 100767270 or 100752348 or 100689392 or 100756691 or 100769144 or 100766628 or 100773646 or 100766062 or 100765407 or 100751823 or 100756995 or 100759190 or 100767305 or 100756958 or 100757212 or 100767833 | -
HMR_5287 | 162 h2o + 162 adenosine triphosphate + apocytochrome-c → 162 adenosine diphosphate + 38 l-alanine + 23 l-argininium(1+) + 5 l-asparagine + 14 l-aspartate(1-) + 6 l-cysteine + 7 l-glutamine + 15 l-glutamate(1-) + 28 glycine + 10 l-histidine + 6 l-isoleucine + 37 l-leucine + 14 l-lysinium(1+) + 14 l-methionine + 10 l-phenylalanine + 162 phosphate + 26 l-proline + 25 l-serine + 10 l-threonine + 3 l-tryptophan + 14 l-tyrosine + 20 l-valine | lysosome | - | 100772055 or 100767270 or 100752348 or 100689392 or 100756691 or 100769144 or 100766628 or 100773646 or 100766062 or 100765407 or 100751823 or 100756995 or 100759190 or 100767305 or 100756958 or 100757212 or 100767833 | -
HMR_5289 | 234 h2o + 234 adenosine triphosphate + ppara (ensg00000186951) → 234 adenosine diphosphate + 31 l-alanine + 19 l-argininium(1+) + 19 l-asparagine + 27 l-aspartate(1-) + 19 l-cysteine + 16 l-glutamine + 34 l-glutamate(1-) + 28 glycine + 13 l-histidine + 29 l-isoleucine + 47 l-leucine + 33 l-lysinium(1+) + 15 l-methionine + 22 l-phenylalanine + 234 phosphate + 20 l-proline + 37 l-serine + 18 l-threonine + 14 l-tyrosine + 27 l-valine | lysosome | - | 100772055 or 100767270 or 100752348 or 100689392 or 100756691 or 100769144 or 100766628 or 100773646 or 100766062 or 100765407 or 100751823 or 100756995 or 100759190 or 100767305 or 100756958 or 100757212 or 100767833 | -
HMR_5290 | 2281 h2o + 2281 adenosine triphosphate + apob48 → 2281 adenosine diphosphate + 276 l-alanine + 150 l-argininium(1+) + 245 l-asparagine + 234 l-aspartate(1-) + 24 l-cysteine + 231 l-glutamine + 297 l-glutamate(1-) + 207 glycine + 114 l-histidine + 287 l-isoleucine + 536 l-leucine + 356 l-lysinium(1+) + 79 l-methionine + 224 l-phenylalanine + 2281 phosphate + 171 l-proline + 393 l-serine + 299 l-threonine + 37 l-tryptophan + 153 l-tyrosine + 250 l-valine | lysosome | - | 100772055 or 100767270 or 100752348 or 100689392 or 100756691 or 100769144 or 100766628 or 100773646 or 100766062 or 100765407 or 100751823 or 100756995 or 100759190 or 100767305 or 100756958 or 100757212 or 100767833 | -
HMR_0006: VLDL Degradation - Lipoprotein Lipase | vldl (very low-density lipoprotein) → vldl-remnant (very low-density lipoprotein) + 10385 triglyceride | extracellular space | - | 100767455 or 100765125 or 100689057 or 100689041 or 100769391 or 100689191 or 100759460 | -
HDL_SYN: Formation of HDL | 2 chsterol c + 2 phosphatidylcholine + triglyceride + apoa1 + apoc1 + apoc2 + apoc3 + apoe → hdl (high-density lipoprotein) | extracellular space | - | - | -
HDL_DEG: Degradation of HDL | h2o + hdl (high-density lipoprotein) → 2 chsterol c + 2 phosphatidylcholine + rtotal c + glycerol + r total 2 position + r total 3 position + apoa1 + apoc1 + apoc2 + apoc3 + apoe | extracellular space | - | - | -
HMR_0013: Lipoprotein Lipase | hdl (high-density lipoprotein) → 20 chsterol c + 160 cholesterol ester + hdl-remnant (high-density lipoprotein) | extracellular space | - | 100689191 | -
HMR_0001: Lipoprotein Lipase | chylomicron → chylomicron-remnant + 77243 tags-chylomicron-pool | extracellular space | - | 100767455 or 100765125 or 100689057 or 100689041 or 100769391 or 100689191 or 100759460 | -
HMR_0014: Lipoprotein Lipase | ldl (low-density lipoprotein) → 680 chsterol c + 1515 cholesterol ester + ldl-remnant (low-density lipoprotein) | extracellular space | - | 100689191 | -
epo_degradation: Epo degradation | 26 h2o + Erythropoietin (EPO) → l-alanine + l-cysteine + l-glutamate(1-) + 3 glycine + l-histidine + 10 l-leucine + l-methionine + 3 l-proline + 2 l-serine + 2 l-tryptophan + 2 l-valine | lysosome | - | - | -
r1333: Protein Degradation | 304 atp c10h12n5o13p3 + 304 h2o + albumin → 27 l-argininium(1+) + 36 l-aspartate(1-) + 17 l-asparagine + 20 l-glutamine + 62 l-glutamate(1-) + 63 l-alanine + 304 phosphate + 24 l-proline + 7 l-methionine + 16 l-histidine + 304 adp c10h12n5o10p2 + 28 l-serine + 13 glycine + 29 l-threonine + 35 l-cysteine + 9 l-isoleucine + 64 l-leucine + 60 l-lysinium(1+) + 35 l-phenylalanine + 2 l-tryptophan + 19 l-tyrosine + 43 l-valine | cytosol | - | - | -
r1335: Protein Degradation | 211 atp c10h12n5o13p3 + 211 h2o + antichymotrypsin → 16 l-argininium(1+) + 25 l-aspartate(1-) + 19 l-asparagine + 17 l-glutamine + 29 l-glutamate(1-) + 34 l-alanine + 211 phosphate + 16 l-proline + 14 l-methionine + 9 l-histidine + 211 adp c10h12n5o10p2 + 30 l-serine + 16 glycine + 29 l-threonine + 3 l-cysteine + 20 l-isoleucine + 59 l-leucine + 26 l-lysinium(1+) + 25 l-phenylalanine + 3 l-tryptophan + 9 l-tyrosine + 24 l-valine | cytosol | - | - | -
r1337: Protein Degradation | 209 atp c10h12n5o13p3 + 209 h2o + antitrypsin → 7 l-argininium(1+) + 24 l-aspartate(1-) + 19 l-asparagine + 18 l-glutamine + 32 l-glutamate(1-) + 26 l-alanine + 209 phosphate + 19 l-proline + 10 l-methionine + 13 l-histidine + 209 adp c10h12n5o10p2 + 25 l-serine + 24 glycine + 30 l-threonine + 3 l-cysteine + 20 l-isoleucine + 51 l-leucine + 34 l-lysinium(1+) + 27 l-phenylalanine + 3 l-tryptophan + 6 l-tyrosine + 27 l-valine | cytosol | - | - | -
r1341: Protein Degradation | 2280 atp c10h12n5o13p3 + 2280 h2o + apob100 → 150 l-argininium(1+) + 233 l-aspartate(1-) + 247 l-asparagine + 230 l-glutamine + 298 l-glutamate(1-) + 275 l-alanine + 2280 phosphate + 171 l-proline + 79 l-methionine + 115 l-histidine + 2280 adp c10h12n5o10p2 + 392 l-serine + 207 glycine + 300 l-threonine + 25 l-cysteine + 285 l-isoleucine + 533 l-leucine + 357 l-lysinium(1+) + 224 l-phenylalanine + 37 l-tryptophan + 151 l-tyrosine + 252 l-valine | cytosol | - | - | -
r1343: Protein Degradation | 41 atp c10h12n5o13p3 + 41 h2o + apoc1 → 4 l-argininium(1+) + 4 l-aspartate(1-) + l-asparagine + 3 l-glutamine + 8 l-glutamate(1-) + 5 l-alanine + 41 phosphate + 4 l-proline + 2 l-methionine + 41 adp c10h12n5o10p2 + 9 l-serine + 3 glycine + 3 l-threonine + 4 l-isoleucine + 12 l-leucine + 9 l-lysinium(1+) + 4 l-phenylalanine + l-tryptophan + 7 l-valine | cytosol | - | - | -
r1344: Protein Degradation | 50 atp c10h12n5o13p3 + 50 h2o + apoc2 → 2 l-argininium(1+) + 4 l-aspartate(1-) + l-asparagine + 8 l-glutamine + 8 l-glutamate(1-) + 7 l-alanine + 50 phosphate + 5 l-proline + 3 l-methionine + 50 adp c10h12n5o10p2 + 9 l-serine + 5 glycine + 10 l-threonine + l-isoleucine + 15 l-leucine + 6 l-lysinium(1+) + 4 l-phenylalanine + l-tryptophan + 5 l-tyrosine + 7 l-valine | cytosol | - | - | -
r1345: Protein Degradation | 49 atp c10h12n5o13p3 + 49 h2o + apoc3 → 4 l-argininium(1+) + 7 l-aspartate(1-) + 6 l-glutamine + 5 l-glutamate(1-) + 15 l-alanine + 49 phosphate + 3 l-proline + 3 l-methionine + l-histidine + 49 adp c10h12n5o10p2 + 12 l-serine + 3 glycine + 5 l-threonine + 11 l-leucine + 6 l-lysinium(1+) + 4 l-phenylalanine + 3 l-tryptophan + 2 l-tyrosine + 9 l-valine | cytosol | - | - | -
r1346: Protein Degradation | 158 atp c10h12n5o13p3 + 158 h2o + apoe → 34 l-argininium(1+) + 11 l-aspartate(1-) + l-asparagine + 32 l-glutamine + 40 l-glutamate(1-) + 39 l-alanine + 158 phosphate + 8 l-proline + 8 l-methionine + 2 l-histidine + 158 adp c10h12n5o10p2 + 14 l-serine + 18 glycine + 12 l-threonine + 2 l-cysteine + 2 l-isoleucine + 41 l-leucine + 13 l-lysinium(1+) + 4 l-phenylalanine + 8 l-tryptophan + 4 l-tyrosine + 24 l-valine | cytosol | - | - | -
r1348: Protein Degradation | 1337 atp c10h12n5o13p3 + 1337 h2o + fibrinogen → 134 l-argininium(1+) + 176 l-aspartate(1-) + 138 l-asparagine + 110 l-glutamine + 186 l-glutamate(1-) + 134 l-alanine + 1337 phosphate + 114 l-proline + 48 l-methionine + 62 l-histidine + 1337 adp c10h12n5o10p2 + 278 l-serine + 262 glycine + 182 l-threonine + 48 l-cysteine + 104 l-isoleucine + 166 l-leucine + 154 l-lysinium(1+) + 98 l-phenylalanine + 60 l-tryptophan + 98 l-tyrosine + 122 l-valine | cytosol | - | - | -
r1352: Protein Degradation | 405 atp c10h12n5o13p3 + 405 h2o + plasminogen → 42 l-argininium(1+) + 36 l-aspartate(1-) + 40 l-asparagine + 31 l-glutamine + 56 l-glutamate(1-) + 37 l-alanine + 405 phosphate + 69 l-proline + 11 l-methionine + 24 l-histidine + 405 adp c10h12n5o10p2 + 56 l-serine + 62 glycine + 61 l-threonine + 48 l-cysteine + 22 l-isoleucine + 48 l-leucine + 49 l-lysinium(1+) + 21 l-phenylalanine + 19 l-tryptophan + 30 l-tyrosine + 48 l-valine | cytosol | - | - | -
r1354: Protein Degradation | 311 atp c10h12n5o13p3 + 311 h2o + prothrombin → 44 l-argininium(1+) + 35 l-aspartate(1-) + 25 l-asparagine + 26 l-glutamine + 51 l-glutamate(1-) + 42 l-alanine + 311 phosphate + 33 l-proline + 9 l-methionine + 13 l-histidine + 311 adp c10h12n5o10p2 + 38 l-serine + 49 glycine + 36 l-threonine + 26 l-cysteine + 22 l-isoleucine + 51 l-leucine + 29 l-lysinium(1+) + 21 l-phenylalanine + 14 l-tryptophan + 21 l-tyrosine + 37 l-valine | cytosol | - | - | -
r1356: Protein Degradation | 349 atp c10h12n5o13p3 + 349 h2o + apotransferin → 27 l-argininium(1+) + 45 l-aspartate(1-) + 34 l-asparagine + 17 l-glutamine + 42 l-glutamate(1-) + 61 l-alanine + 349 phosphate + 32 l-proline + 10 l-methionine + 19 l-histidine + 349 adp c10h12n5o10p2 + 41 l-serine + 52 glycine + 30 l-threonine + 40 l-cysteine + 15 l-isoleucine + 65 l-leucine + 58 l-lysinium(1+) + 28 l-phenylalanine + 8 l-tryptophan + 26 l-tyrosine + 48 l-valine | cytosol | - | - | -
r1359: Protein Degradation | 43 h2o + 43 atp c10h12n5o13p3 + mitoapo-acp → 3 l-alanine + 3 glycine + l-asparagine + 13 l-aspartate(1-) + 9 l-glutamate(1-) + l-argininium(1+) + 5 l-proline + 43 adp c10h12n5o10p2 + 43 phosphate + 3 l-glutamine + 3 l-serine + l-threonine + l-cysteine + 5 l-methionine + 3 l-phenylalanine + 4 l-tyrosine + 8 l-isoleucine + 10 l-leucine + 7 l-lysinium(1+) + 6 l-valine + l-histidine | mitochondrion | - | - | -